One subsystem of KBase model GCF_001902315.1, a genome-scale metabolic model of Staphylococcus succinus: 34 reactions and 55 genes.
The model file names no subsystems; reactions are grouped by the subsystem or pathway that their identifiers have in BiGG, VMH, KEGG or MetaCyc, so a group may be only a fragment of its pathway.

- Urea [extracellular space] <-> Urea [cytosol]. Urea transport via facilitate diffusion, encoded by BK815_RS10985.
- Phosphoenolpyruvate [cytosol] + GLUM [extracellular space] <-> Pyruvate [cytosol] + D-Glucosamine phosphate [cytosol]. D-glucosamine transport via PEP:Pyr PTS, encoded by BK815_RS05370.
- Phosphoenolpyruvate [cytosol] + D-Fructose [extracellular space] <-> Pyruvate [cytosol] + D-fructose-1-phosphate [cytosol]. D-fructose transport via PEP:Pyr PTS, encoded by BK815_RS06820 and BK815_RS05370.
- Phosphoenolpyruvate [cytosol] + D-Mannitol [extracellular space] <-> Pyruvate [cytosol] + D-mannitol-1-phosphate [cytosol]. mannitol transport via PEP:Pyr PTS, encoded by BK815_RS05370 and BK815_RS00010 and BK815_RS00020.
- Phosphoenolpyruvate [cytosol] + Maltose [extracellular space] <-> Pyruvate [cytosol] + maltose-6-phosphate [cytosol]. maltose transport via PEP:Pyr PTS, encoded by BK815_RS07360 and BK815_RS10820 and BK815_RS05370.
- Phosphoenolpyruvate [cytosol] + Sucrose [extracellular space] <-> Pyruvate [cytosol] + 6-Phosphosucrose [cytosol]. sucrose transport via PEP:Pyr PTS, encoded by BK815_RS05370 and BK815_RS12050.
- Phosphoenolpyruvate [cytosol] + Dulcose [extracellular space] <-> Pyruvate [cytosol] + Galactitol 1-phosphate [cytosol]. Galactitol transport via PEP:Pyr PTS, encoded by BK815_RS09885 and BK815_RS05370 and BK815_RS09890 and BK815_RS09895.
- Phosphoenolpyruvate [cytosol] + N-Acetyl-D-glucosamine [extracellular space] <-> Pyruvate [cytosol] + N-Acetyl-D-glucosamine 6-phosphate [cytosol]. N-Acetyl-D-glucosamine transport via PEP:Pyr PTS, encoded by BK815_RS01730 and BK815_RS05370.
- Phosphoenolpyruvate [cytosol] + Ursin [extracellular space] <-> Pyruvate [cytosol] + Arbutin-6P [cytosol]. arbutin transport via PEP:Pyr PTS, encoded by BK815_RS05370 and BK815_RS11990.
- Phosphoenolpyruvate [cytosol] + Sorbitol [extracellular space] <-> Pyruvate [cytosol] + Sorbitol 6-phosphate [cytosol]. D-sorbitol transport via PEP:Pyr PTS, encoded by BK815_RS05370 and BK815_RS08995 and BK815_RS09000 and BK815_RS08990.
- Phosphoenolpyruvate [cytosol] + D-Mannose [extracellular space] <-> Pyruvate [cytosol] + D-mannose-6-phosphate [cytosol]. D-mannose transport via PEP:Pyr PTS, encoded by BK815_RS05370.
- D-Glucose [extracellular space] + Phosphoenolpyruvate [cytosol] <-> Pyruvate [cytosol] + D-glucose-6-phosphate [cytosol]. D-glucose transport via PEP:Pyr PTS, encoded by (BK815_RS11320 and BK815_RS03480) or (BK815_RS11320 and BK815_RS05370 and BK815_RS03480) or (BK815_RS07360 and BK815_RS10820).
- Phosphoenolpyruvate [cytosol] + TRHL [extracellular space] <-> Pyruvate [cytosol] + Trehalose 6-phosphate [cytosol]. trehalose transport via PEP:Pyr PTS, encoded by BK815_RS05370 and BK815_RS08180.
- L-Glutamate [extracellular space] + Na+ [extracellular space] <-> L-Glutamate [cytosol] + Na+ [cytosol]. Na+/glutamate symport, encoded by BK815_RS01230 or BK815_RS12275.
- H+ [extracellular space] + L-Arabinose [extracellular space] <-> H+ [cytosol] + L-Arabinose [cytosol]. L-arabinose transport via proton symport, encoded by BK815_RS10550.
- H+ [extracellular space] + GLCN [extracellular space] <-> H+ [cytosol] + GLCN [cytosol]. D-gluconate transport via proton symport, reversible, encoded by BK815_RS10265 and BK815_RS11615.
- L-Arginine [extracellular space] + Ornithine [cytosol] <-> L-Arginine [cytosol] + Ornithine [extracellular space]. arginine/ornithine antiporter, encoded by BK815_RS06295.
- H2O [cytosol] + ATP [cytosol] + L-Methionine [extracellular space] -> ADP [cytosol] + Phosphate [cytosol] + L-Methionine [cytosol] + H+ [cytosol]. nonpolar-amino-acid-transporting ATPase (EC 3.6.3.22), encoded by BK815_RS06165 and BK815_RS10885 and BK815_RS06160 and BK815_RS10325 and BK815_RS10320.
- H2O [cytosol] + ATP [cytosol] + Choline [extracellular space] -> ADP [cytosol] + Phosphate [cytosol] + H+ [cytosol] + Choline [cytosol]. choline transport via ABC system, encoded by (BK815_RS11850 and BK815_RS11835 and BK815_RS11845 and BK815_RS01515 and BK815_RS11840) or BK815_RS06715.
- H+ [extracellular space] + 2-keto-3-deoxygluconate [extracellular space] <-> H+ [cytosol] + 2-keto-3-deoxygluconate [cytosol]. 2-dehydro-3-deoxy-D-gluconate transport via proton symport, reversible, encoded by BK815_RS10600.
- H2O [cytosol] + ATP [cytosol] + Spermidine [extracellular space] -> ADP [cytosol] + Phosphate [cytosol] + H+ [cytosol] + Spermidine [cytosol]. spermidine transport via ABC system (EC 3.6.3.31), encoded by BK815_RS05285 and BK815_RS05275 and BK815_RS05280 and BK815_RS05290.
- H+ [extracellular space] + Xylose [extracellular space] <-> H+ [cytosol] + Xylose [cytosol]. D-xylose transport in via proton symport, encoded by BK815_RS10550 or BK815_RS10570.
- H2O [cytosol] + ATP [cytosol] + D-Methionine [extracellular space] -> ADP [cytosol] + Phosphate [cytosol] + H+ [cytosol] + D-Methionine [cytosol]. D-methionine transport via ABC system (EC 7.4.2.j), encoded by BK815_RS06165 and BK815_RS06160 and BK815_RS10885 and BK815_RS10325 and BK815_RS10320.
- H2O [cytosol] + ATP [cytosol] + Putrescine [extracellular space] -> ADP [cytosol] + Phosphate [cytosol] + H+ [cytosol] + Putrescine [cytosol]. putrescine transport via ABC system (EC 3.6.3.31), encoded by BK815_RS05285 and BK815_RS05275 and BK815_RS05280 and BK815_RS05290.
- H+ [extracellular space] + Galactose [extracellular space] <-> H+ [cytosol] + Galactose [cytosol]. D-galactose transport in via proton symport, encoded by BK815_RS10550.
- H2O [cytosol] + ATP [cytosol] + BET [extracellular space] -> ADP [cytosol] + Phosphate [cytosol] + H+ [cytosol] + BET [cytosol]. Glycine betaine transport via ABC system (EC 3.A.1.12.-), encoded by BK815_RS06720 or BK815_RS06720.
- Formate [extracellular space] + H+ [extracellular space] <-> Formate [cytosol] + H+ [cytosol]. formate transport in via proton symport, encoded by BK815_RS12410 and BK815_RS12005.
- Mn2+ [extracellular space] + H+ [extracellular space] -> Mn2+ [cytosol] + H+ [cytosol]. manganese transport in via proton symport (EC 2.A.55.-.-), encoded by BK815_RS05265 and BK815_RS07575.
- H2O [cytosol] + ATP [cytosol] + Carnitine [extracellular space] -> ADP [cytosol] + Phosphate [cytosol] + H+ [cytosol] + Carnitine [cytosol]. Carnitine-ABC transport, encoded by BK815_RS11850 and BK815_RS11835 and BK815_RS11845 and BK815_RS01515 and BK815_RS11840.
- H2O [cytosol] + ATP [cytosol] + D-Ribose [extracellular space] -> ADP [cytosol] + Phosphate [cytosol] + H+ [cytosol] + D-Ribose [cytosol]. monosaccharide-transporting ATPase (EC 3.6.3.17), encoded by BK815_RS04005 and BK815_RS04015 and BK815_RS04000 and BK815_RS04010.
- H2O [cytosol] + ATP [cytosol] + crotonobetaine [extracellular space] -> ADP [cytosol] + Phosphate [cytosol] + H+ [cytosol] + crotonobetaine [cytosol]. Crotono-betaine ABC transport, encoded by BK815_RS06720.
- H2O [cytosol] + ATP [cytosol] + L-Glutamine [extracellular space] -> ADP [cytosol] + Phosphate [cytosol] + L-Glutamine [cytosol] + H+ [cytosol]. ATP phosphohydrolase (polar-amino-acid-importing) (EC 3.6.3.21, 7.4.2.1), encoded by BK815_RS01180.
- H+ [extracellular space] + LACT [extracellular space] <-> H+ [cytosol] + LACT [cytosol]. Lactose transport via proton symport, encoded by BK815_RS03950.
- H2O [cytosol] + ATP [cytosol] + Thiamin [extracellular space] -> ADP [cytosol] + Phosphate [cytosol] + H+ [cytosol] + Thiamin [cytosol]. thiamine transport via ABC system (EC 7.6.2.p), encoded by BK815_RS05400 and BK815_RS05405.

Genes: BK815_RS10985, BK815_RS05370, BK815_RS06820, BK815_RS01230, BK815_RS12275, BK815_RS10550, BK815_RS00010, BK815_RS00020, BK815_RS10265, BK815_RS11615, BK815_RS06295, BK815_RS07360, BK815_RS10820, BK815_RS06165, BK815_RS10885, BK815_RS06160, BK815_RS10325, BK815_RS10320, BK815_RS11850, BK815_RS11835, BK815_RS11845, BK815_RS01515, BK815_RS11840, BK815_RS06715, BK815_RS12050, BK815_RS09885, BK815_RS09890, BK815_RS09895, BK815_RS10600, BK815_RS05285, BK815_RS05275, BK815_RS05280, BK815_RS05290, BK815_RS10570, BK815_RS01730, BK815_RS11990, BK815_RS08995, BK815_RS09000, BK815_RS08990, BK815_RS06720, BK815_RS12410, BK815_RS12005, BK815_RS05265, BK815_RS07575, BK815_RS11320, BK815_RS03480, BK815_RS08180, BK815_RS04005, BK815_RS04015, BK815_RS04000, BK815_RS04010, BK815_RS01180, BK815_RS03950, BK815_RS05400, BK815_RS05405

Subsystem: Transport, Inner Membrane